Lipopolysaccharide biosynthesis in Allomeiothermus silvanus
Subsystem of 52022.0 (lanl/friendlyNets), a genome-scale metabolic model of Allomeiothermus silvanus. It holds 20 reactions and 6 genes.
The model file names no subsystems; reactions are grouped by the subsystem or pathway that their identifiers have in BiGG, VMH, KEGG or MetaCyc, so a group may be only a fragment of its pathway.

reaction | equation | compartment | EC | gene rule | PMID
D-glycero-beta-D-manno-heptose-7-phosphate aldose-ketose-isomerase | Sedoheptulose7-phosphate <=> D-Glycero-D-manno-heptose7-phosphate | cytosol | 5.3.1.28 | MBI5812505.1 | -
ATP:D-glycero-beta-D-manno-heptose 7-phosphate 1-phosphotransferase | ATP + D-Glycero-D-manno-heptose7-phosphate => D-Glycero-D-manno-heptose1-7-bisphosphate + ADP + H+ | cytosol | 2.7.1.167 | - | -
D-glycero-beta-D-manno-heptose 1,7-bisphosphate 7-phosphohydrolase | H2O + D-Glycero-D-manno-heptose1-7-bisphosphate => D-Glycero-D-manno-heptose1-phosphate + Phosphate | cytosol | 3.1.3.82 | - | -
ATP:D-glycero-beta-D-manno-heptose 1-phosphate adenylyltransferase | ATP + D-Glycero-D-manno-heptose1-phosphate => ADP-D-glycero-D-manno-heptose + PPi | cytosol | 2.7.7.70 | - | -
ADP-D-glycero-D-manno-heptose 6-epimerase | ADP-D-glycero-D-manno-heptose => ADP-L-glycero-D-manno-heptose | cytosol | 5.1.3.20 | - | -
(R)-3-Hydroxytetradecanoly-[acyl-carrier-protein]:UDP-N-acetyl-glucosamine 3-O-(3-hydroxytetradecanoyl)transferase | UDP-N-acetylglucosamine + H+ + HMA => UDP-3-O-(beta-hydroxymyristoyl)-N-acetylglucosamine + ACP | cytosol | 2.3.1.129 | MBI5813123.1 or MBI5811886.1 | -
UDP-3-O-[(3R)-3-hydroxymyristoyl]-N-acetylglucosamine amidohydrolase | UDP-3-O-(beta-hydroxymyristoyl)-N-acetylglucosamine + H2O <=> Acetate + UDP-3-O-(beta-hydroxymyristoyl)-D-glucosamine | cytosol | 3.5.1.108 | MBI5811684.1 | -
(3R)-3-hydroxymyristoyl-[acyl-carrier protein]:UDP-3-O-[(3R)-3-hydroxymyristoyl]-alpha-D-glucosamine N-acetyltransferase | UDP-3-O-(beta-hydroxymyristoyl)-D-glucosamine + HMA => UDP-2,3-bis(3-hydroxytetradecanoyl)glucosamine + ACP | cytosol | 2.3.1.191 | MBI5811685.1 | -
UDP-2,3-bis(3-hydroxytetradecanoyl)glucosamine:2,3-bis-(3-hydroxytetradecanoyl)-alpha-D-glucosaminyl-1-phosphate 2,3-bis(3-hydroxytetradecanoyl)-glucosaminyltransferase | Lipid X + UDP-2,3-bis(3-hydroxytetradecanoyl)glucosamine => UDP + Lipid A disaccharide | cytosol | 2.4.1.182 | - | -
ATP:2,3,2',3'-tetrakis(3-hydroxytetradecanoyl)-D-glucosaminyl-beta-D-1,6-glucosaminyl-alpha-phosphate 4-O'-phosphotransferase | Lipid A disaccharide + ATP => Lipid IV(A) + ADP + H+ | cytosol | 2.7.1.130 | - | -
CMP-3-deoxy-D-manno-oct-2-ulosonate:lipid IVA 3-deoxy-D-manno-oct-2-ulosonate transferase | CMP-KDO + Lipid IV(A) => CMP + H+ + KDO-lipid IV(A) | cytosol | 2.4.99.12 | - | -
CMP-3-deoxy-D-manno-oct-2-ulosonate:(KDO)-lipid IVA 3-deoxy-D-manno-oct-2-ulosonate transferase | KDO-lipid IV(A) + CMP-KDO => CMP + H+ + kdo2-lipid iva | cytosol | 2.4.99.13 | - | -
Endotoxin Synthesis (lauroyl transferase) | kdo2-lipid iva + Dodecanoyl-ACP => Lauroyl-KDO2-lipid IV(A) + ACP | cytosol | 2.3.1.-, 2.3.1.241 | - | -
Endotoxin Synthesis (myristoyl transferase) | Lauroyl-KDO2-lipid IV(A) + Myristoyl-ACP => kdo2-lipid a + ACP | cytosol | 2.3.1.- | - | -
UDP-2,3-bis[(3R)-3-hydroxymyristoyl]-alpha-D-glucosamine 2,3-bis[(3R)-3-hydroxymyristoyl]-beta-D-glucosaminyl 1-phosphate phosphohydrolase | H2O + UDP-2,3-bis(3-hydroxytetradecanoyl)glucosamine => 2 H+ + UMP + Lipid X | cytosol | 3.6.1.54 | - | -
D-glycero-alpha-D-manno-heptose 7-phosphate aldose-ketose-isomerase | Sedoheptulose7-phosphate <=> (5R)-5-[(1R)-1-hydroxy-2-(phosphonatooxy)ethyl]-alpha-D-lyxopyranose | cytosol | 5.3.1.28 | MBI5812505.1 | -
ATP:D-glycero-alpha-D-manno-heptose 7-phosphate 1-phosphotransferase | ATP + (5R)-5-[(1R)-1-hydroxy-2-(phosphonatooxy)ethyl]-alpha-D-lyxopyranose => (5R)-5-[(1R)-1-hydroxy-2-(phosphonatooxy)ethyl]-1-O-phosphonato-alpha-D-lyxopyranose + ADP + H+ | cytosol | 2.7.1.168 | MBI5812504.1 | -
phosphoenolpyruvate:D-arabinose-5-phosphate C-(1-carboxyvinyl)transferase (phosphate-hydrolysing, 2-carboxy-2-oxoethyl-forming) | H2O + Phosphoenolpyruvate + D-Arabinose5-phosphate => 3-Deoxy-D-manno-octulosonate8-phosphate + Phosphate | cytosol | 2.5.1.55, 4.1.2.16 | - | -
3-Deoxy-D-manno-octulosonate-8-phosphate 8-phosphohydrolase | H2O + 3-Deoxy-D-manno-octulosonate8-phosphate => KDO + Phosphate | cytosol | 3.1.3.45 | - | -
CTP:3-deoxy-D-manno-octulosonate cytidylyltransferase | CTP + KDO => PPi + H+ + CMP-KDO | cytosol | 2.7.7.38 | - | -

Genes: MBI5811685.1, MBI5812505.1, MBI5811684.1, MBI5813123.1, MBI5811886.1, MBI5812504.1